One subsystem of AGORA2 Enterococcus faecium E1590, a genome-scale metabolic model of Enterococcus faecium E1590, version 2.01: 6 reactions and 6 genes.

reaction | equation | compartment | EC | gene rule | PMID
glutamate racemase | D-Glutamate <-> L-glutamate | cytosol | 5.1.1.3 | 1138901.3.1259.peg | -
L-Alanine Transaminase | 2-Oxoglutarate + L-alanine <-> L-glutamate + Pyruvate | cytosol | 2.6.1.2 | 1138901.3.1143.peg | -
Glutamine Synthetase | ATP + L-glutamate + Ammonium -> ADP + L-glutamine + H+ + phosphate | cytosol | 6.3.1.2 | 1138901.3.2801_18.peg | -
glutaminase | L-glutamine + H2O -> L-glutamate + Ammonium | cytosol | 1.4.1.13, 1.4.7.1, 3.5.1.2, 3.5.1.38, 4.3.3.6, 6.3.4.2, 6.3.5.2, 6.3.5.4, 6.3.5.5 | 1138901.3.1441.peg | -
Glutamate Decarboxylase | L-glutamate + H+ -> 4-Aminobutanoate + CO2 | cytosol | 4.1.1.15 | OIE_RS15870 | -
glutamate dehydrogenase (NADP) | L-glutamate + H2O + NADP+ <-> 2-Oxoglutarate + H+ + NADPH + Ammonium | cytosol | 1.4.1.4 | 1138901.3.489_8.peg | -

Subsystem: Glutamate metabolism